agita_genomic (mishakula-group/Dechloromonas_agitata_GSM): methylaspartate cycle
Organism: an organism or community that the file does not name
28 reactions and 17 genes.

1. (S)-malate:NAD+ oxidoreductase (MDH), EC 1.1.1.37
   NAD-c0 + L-Malate-c0 <-> H+-c0 + NADH-c0 + Oxaloacetate-c0  (cytosol)
   Genes: NZ_KI912532_1_2234819_2233836
   KEGG R00342; MetaNetX MNXR101439

2. oxalosuccinate carboxy-lyase (2-oxoglutarate-forming) (r0082), EC 1.1.1.42
   H+-c0 + Oxalosuccinate-c0 -> CO2-c0 + 2-Oxoglutarate-c0  (cytosol)
   Genes: NZ_KI912532_1_3490346_3489117 or NZ_KI912532_1_3493968_3491752
   KEGG R00268; MetaNetX MNXR105305

3. Isocitrate:NADP+ oxidoreductase (r0422), EC 1.1.1.42
   NADP-c0 + Isocitrate-c0 <-> H+-c0 + NADPH-c0 + Oxalosuccinate-c0  (cytosol)
   Genes: NZ_KI912532_1_3490346_3489117 or NZ_KI912532_1_3493968_3491752
   KEGG R01899; MetaNetX MNXR105340

4. Isocitrate:NADP+ oxidoreductase (rxn15278_c0), EC 1.1.1.42
   NADP-c0 + D-threo-Isocitric acid <-> H+-c0 + NADPH-c0 + Oxalosuccinate-c0  (cytosol)
   Genes: NZ_KI912532_1_3490346_3489117 or NZ_KI912532_1_3493968_3491752

5. Isocitrate:NADP+ oxidoreductase (rxn15279_c0), EC 1.1.1.42
   NADP-c0 + D-erythro-Isocitric acid <-> H+-c0 + NADPH-c0 + Oxalosuccinate-c0  (cytosol)
   Genes: NZ_KI912532_1_3490346_3489117 or NZ_KI912532_1_3493968_3491752

6. Itaconate:CoA ligase (ADP-forming) (ITCOALm), EC 6.2.1.5
   H+-c0 + ATP-c0 + CoA-c0 + Itaconate-c0 <-> Phosphate-c0 + ADP-c0 + Itaconyl-CoA-c0  (cytosol)
   Genes: NZ_KI912532_1_1792599_1793756 and NZ_KI912532_1_1793771_1794661
   KEGG R02404; MetaNetX MNXR100884

7. Succinate:CoA ligase (ADP-forming) (SUCLm), EC 6.2.1.5
   ATP-c0 + CoA-c0 + Succinate-c0 <-> Phosphate-c0 + ADP-c0 + Succinyl-CoA-c0  (cytosol)
   Genes: NZ_KI912532_1_1792599_1793756 and NZ_KI912532_1_1793771_1794661
   KEGG R00405; MetaNetX MNXR104635

8. (R)-Methylmalonyl-CoA CoA-carbonylmutase (MMM2), EC 5.4.99.2
   L-methylmalonyl-CoA-c0 <-> Succinyl-CoA-c0  (cytosol)
   Genes: NZ_KI912532_1_1102916_1105012
   KEGG R00833; MetaNetX MNXR101661

9. acetyl-CoA:oxaloacetate C-acetyltransferase (thioester-hydrolysing) (CS), EC 2.3.3.3, 2.3.3.16, 2.3.3.1, 4.1.3.7
   H2O-c0 + Acetyl-CoA-c0 + Oxaloacetate-c0 -> H+-c0 + CoA-c0 + Citrate-c0  (cytosol)
   Genes: NZ_KI912532_1_2239483_2240769
   KEGG R00351; MetaNetX MNXR96920

10. citrate hydroxymutase (ACONT), EC 4.2.1.3, 4.2.1.4
   Citrate-c0 <-> Isocitrate-c0  (cytosol)
   Genes: NZ_KI912532_1_2220418_2223006
   KEGG R01324; MetaNetX MNXR95384

11. Isocitrate:NADP+ oxidoreductase (decarboxylating) (ICDHhr), EC 1.1.1.42
   NADP-c0 + Isocitrate-c0 -> CO2-c0 + 2-Oxoglutarate-c0 + NADPH-c0  (cytosol)
   Genes: NZ_KI912532_1_3490346_3489117 or NZ_KI912532_1_3493968_3491752
   KEGG R00267; MetaNetX MNXR100781

12. isocitrate hydro-lyase (cis-aconitate-forming) (ACONTb), EC 4.2.1.3, 4.2.1.4
   Isocitrate-c0 <-> H2O-c0 + cis-Aconitate-c0  (cytosol)
   Genes: NZ_KI912532_1_2220418_2223006
   KEGG R01900; MetaNetX MNXR95387

13. citrate hydro-lyase (cis-aconitate-forming) (ACONTa), EC 4.2.1.3, 4.2.1.4
   Citrate-c0 <-> H2O-c0 + cis-Aconitate-c0  (cytosol)
   Genes: NZ_KI912532_1_2220418_2223006
   KEGG R01325; MetaNetX MNXR95386

14. isocitrate hydro-lyase (cis-aconitate-forming) (rxn15280_c0), EC 4.2.1.3, 4.2.1.4
   D-threo-Isocitric acid <-> H2O-c0 + cis-Aconitate-c0  (cytosol)
   Genes: NZ_KI912532_1_2220418_2223006

15. isocitrate hydro-lyase (cis-aconitate-forming) (rxn15281_c0), EC 4.2.1.3, 4.2.1.4
   D-erythro-Isocitric acid <-> H2O-c0 + cis-Aconitate-c0  (cytosol)
   Genes: NZ_KI912532_1_2220418_2223006

16. L-glutamate:NAD+ oxidoreductase (deaminating) (GDH), EC 1.4.1.3
   H2O-c0 + NAD-c0 + L-Glutamate-c0 -> H+-c0 + NH3-c0 + NADH-c0 + 2-Oxoglutarate-c0  (cytosol)
   Genes: NZ_KI912532_1_2588348_2587158 or NZ_KI912532_1_364919_366247
   KEGG R00243; MetaNetX MNXR100085 Closed in the default model.

17. (S)-malate hydro-lyase (fumarate-forming) (FUM), EC 4.2.1.2
   L-Malate-c0 <-> H2O-c0 + Fumarate-c0  (cytosol)
   KEGG R01082; MetaNetX MNXR99705

18. fumarate reductase (rxn08527_c0), EC 1.3.5.1
   Fumarate-c0 + Menaquinol 8-c0 -> Succinate-c0 + Menaquinone 8-c0  (cytosol)
   Genes: NZ_KI912532_1_2236645_2238426 or NZ_KI912532_1_2238457_2239143 or NZ_KI912532_1_3283462_3284115 or NZ_KI912532_1_3284198_3286096

19. fumarate reductase complex (i.e. FRD, involved in anaerobic respiration, repressed in aerobic respiration) (rxn09272_c0), EC 1.3.5.1
   Succinate-c0 + Ubiquinone-8-c0 -> Fumarate-c0 + Ubiquinol-8-c0  (cytosol)
   Genes: NZ_KI912532_1_2236645_2238426 or NZ_KI912532_1_2238457_2239143 or NZ_KI912532_1_3283462_3284115 or NZ_KI912532_1_3284198_3286096

20. fumarate reductase (rxn08528_c0), EC 1.3.5.1
   Fumarate-c0 + 2-Demethylmenaquinol 8-c0 -> Succinate-c0 + 2-Demethylmenaquinone 8-c0  (cytosol)
   Genes: NZ_KI912532_1_2236645_2238426 or NZ_KI912532_1_2238457_2239143 or NZ_KI912532_1_3283462_3284115 or NZ_KI912532_1_3284198_3286096

21. succinate dehydrogenase (menaquinol 7:0 proton) (rxn13706_c0), EC 1.3.5.1
   Fumarate-c0 [cytosol] + mql7 [extracellular] <-> Succinate-c0 [cytosol] + Menaquinone 7-e0 [extracellular]
   Genes: NZ_KI912532_1_2236645_2238426 or NZ_KI912532_1_2238457_2239143 or NZ_KI912532_1_3283462_3284115 or NZ_KI912532_1_3284198_3286096

22. succinate dehydrogenase (methylmenaquinol 7: 0proton) (rxn13707_c0), EC 1.3.5.1
   Fumarate-c0 [cytosol] + methymenaquinol 7 [extracellular] -> Succinate-c0 [cytosol] + methylmenaquinone 7 [extracellular]
   Genes: NZ_KI912532_1_2236645_2238426 or NZ_KI912532_1_2238457_2239143 or NZ_KI912532_1_3283462_3284115 or NZ_KI912532_1_3284198_3286096

23. citrate hydroxymutase (rxn15171_c0), EC 4.2.1.3, 4.2.1.4
   Citrate-c0 <-> D-threo-Isocitric acid  (cytosol)
   Genes: NZ_KI912532_1_2220418_2223006

24. Isocitrate:NADP+ oxidoreductase (decarboxylating) (rxn15022_c0), EC 1.1.1.42
   NADP-c0 + D-threo-Isocitric acid -> CO2-c0 + 2-Oxoglutarate-c0 + NADPH-c0  (cytosol)
   Genes: NZ_KI912532_1_3490346_3489117 or NZ_KI912532_1_3493968_3491752

25. citrate hydroxymutase (rxn15172_c0), EC 4.2.1.3, 4.2.1.4
   Citrate-c0 <-> D-erythro-Isocitric acid  (cytosol)
   Genes: NZ_KI912532_1_2220418_2223006

26. Isocitrate:NADP+ oxidoreductase (decarboxylating) (rxn15023_c0), EC 1.1.1.42
   NADP-c0 + D-erythro-Isocitric acid -> CO2-c0 + 2-Oxoglutarate-c0 + NADPH-c0  (cytosol)
   Genes: NZ_KI912532_1_3490346_3489117 or NZ_KI912532_1_3493968_3491752

27. Propanoyl-CoA:carbon-dioxide ligase (ADP-forming) (PPCOAC), EC 6.4.1.3
   ATP-c0 + H2CO3-c0 + Propionyl-CoA-c0 -> Phosphate-c0 + H+-c0 + ADP-c0 + D-methylmalonyl-CoA-c0  (cytosol)
   Genes: (NZ_KI912532_1_1106029_1107603 or NZ_KI912532_1_789041_790645) and NZ_KI912532_1_1107628_1109628
   KEGG R01859; MetaNetX MNXR103100

28. Methylmalonyl-CoA epimerase (MME), EC 5.1.99.1
   L-methylmalonyl-CoA-c0 <-> D-methylmalonyl-CoA-c0  (cytosol)
   KEGG R02765; MetaNetX MNXR101657